One subsystem of Lactobacillus florum 8D (Tjmoutinho/Lactobacillus), a genome-scale metabolic model of Fructilactobacillus florum: 3 reactions and 3 genes.
The model file names no subsystems; reactions are grouped by the subsystem or pathway that their identifiers have in BiGG, VMH, KEGG or MetaCyc, so a group may be only a fragment of its pathway.

reaction | equation | compartment | EC | gene rule | PMID
4-hydroxy-5-phenyltetrahydro-1,3-oxazin-2-one:NAD+ oxidoreductase | NAD + 4-Hydroxy-5-phenyltetrahydro-1,3-oxazin-2-one <-> NADH + H+ + 5-Phenyl-1,3-oxazinane-2,4-dione | cytosol | 1.1.1.1 | 1221538_._3_._peg_._274 or 1221538_._3_._peg_._275 or 1221538_._3_._peg_._483 | -
alcophosphamide:NAD+ oxidoreductase | NADH + H+ + Aldophosphamide <-> NAD + Alcophosphamide | cytosol | 1.1.1.1 | 1221538_._3_._peg_._274 or 1221538_._3_._peg_._275 or 1221538_._3_._peg_._483 | -
2-phenyl-1,3-propanediol monocarbamate:NAD+ oxidoreductase | NAD + 2-Phenyl-1,3-propanediol monocarbamate <-> NADH + H+ + 3-Carbamoyl-2-phenylpropionaldehyde | cytosol | 1.1.1.1 | 1221538_._3_._peg_._274 or 1221538_._3_._peg_._275 or 1221538_._3_._peg_._483 | -

Subsystem: Drug metabolism - cytochrome P450